A KEGG organism pathway
Organism: Koleobacter methoxysyntrophicus (Prokaryotes > Bacteria > Clostridia > Koleobacter) (part 1 of 5)
Genes are placed on KEGG's reference pathway by orthology. The organism may not use every step.

Reaction sequence 1:
(1) Acetyl-[acyl-carrier protein] + Malonyl-[acyl-carrier protein] <=> Acetoacetyl-[acp]. Acetyl-[acyl-carrier protein] + Malonyl-[acyl-carrier protein] <=> Acetoacetyl-[acp] + CO2 + Acyl-carrier protein (R04355, EC 2.3.1.179). Catalysed by 3-oxoacyl-[acyl-carrier-protein] synthase II: fabF (H0A61_02231).
(2) Acetoacetyl-[acp] <=> (3R)-3-Hydroxybutanoyl-[acyl-carrier protein]. (3R)-3-Hydroxybutanoyl-[acyl-carrier protein] + NADP+ <=> Acetoacetyl-[acp] + NADPH + H+ (R04533, EC 1.1.1.100). Catalysed by 3-oxoacyl-[acyl-carrier protein] reductase: fabG_1 (H0A61_00727), fabG_2 (H0A61_02229).
(3) (3R)-3-Hydroxybutanoyl-[acyl-carrier protein] <=> But-2-enoyl-[acyl-carrier protein]. (3R)-3-Hydroxybutanoyl-[acyl-carrier protein] <=> But-2-enoyl-[acyl-carrier protein] + H2O (R04428, EC 4.2.1.59). Catalysed by 3-hydroxyacyl-[acyl-carrier-protein] dehydratase: fabZ (H0A61_01464).
(4) But-2-enoyl-[acyl-carrier protein] <=> Butyryl-[acp]. Butyryl-[acp] + NAD+ <=> But-2-enoyl-[acyl-carrier protein] + NADH + H+ (R04429, EC 1.3.1.9). Catalysed by enoyl-[acyl-carrier protein] reductase II: H0A61_02227.
(5) Butyryl-[acp] + Malonyl-[acyl-carrier protein] <=> 3-Oxohexanoyl-[acp]. Butyryl-[acp] + Malonyl-[acyl-carrier protein] <=> 3-Oxohexanoyl-[acp] + CO2 + Acyl-carrier protein (R04952, EC 2.3.1.179). Catalysed by 3-oxoacyl-[acyl-carrier-protein] synthase II: fabF.
(6) 3-Oxohexanoyl-[acp] <=> (3R)-3-Hydroxyhexanoyl-[acyl-carrier protein]. (3R)-3-Hydroxyhexanoyl-[acyl-carrier protein] + NADP+ <=> 3-Oxohexanoyl-[acp] + NADPH + H+ (R04953, EC 1.1.1.100). Catalysed by 3-oxoacyl-[acyl-carrier protein] reductase: fabG_1, fabG_2.
(7) (3R)-3-Hydroxyhexanoyl-[acyl-carrier protein] <=> trans-Hex-2-enoyl-[acp]. (3R)-3-Hydroxyhexanoyl-[acyl-carrier protein] <=> trans-Hex-2-enoyl-[acp] + H2O (R04954, EC 4.2.1.59). Catalysed by 3-hydroxyacyl-[acyl-carrier-protein] dehydratase: fabZ.
(8) trans-Hex-2-enoyl-[acp] <=> Hexanoyl-[acp]. Hexanoyl-[acp] + NAD+ <=> trans-Hex-2-enoyl-[acp] + NADH + H+ (R04955, EC 1.3.1.9). Catalysed by enoyl-[acyl-carrier protein] reductase II: H0A61_02227.
(9) Hexanoyl-[acp] + Malonyl-[acyl-carrier protein] <=> 3-Oxooctanoyl-[acp]. Hexanoyl-[acp] + Malonyl-[acyl-carrier protein] <=> 3-Oxooctanoyl-[acp] + CO2 + Acyl-carrier protein (R04957, EC 2.3.1.179). Catalysed by 3-oxoacyl-[acyl-carrier-protein] synthase II: fabF.
(10) 3-Oxooctanoyl-[acp] <=> (3R)-3-Hydroxyoctanoyl-[acyl-carrier protein]. (3R)-3-Hydroxyoctanoyl-[acyl-carrier protein] + NADP+ <=> 3-Oxooctanoyl-[acp] + NADPH + H+ (R04536, EC 1.1.1.100). Catalysed by 3-oxoacyl-[acyl-carrier protein] reductase: fabG_1, fabG_2.
(11) (3R)-3-Hydroxyoctanoyl-[acyl-carrier protein] <=> trans-Oct-2-enoyl-[acp]. (3R)-3-Hydroxyoctanoyl-[acyl-carrier protein] <=> trans-Oct-2-enoyl-[acp] + H2O (R04537, EC 4.2.1.59). Catalysed by 3-hydroxyacyl-[acyl-carrier-protein] dehydratase: fabZ.
(12) trans-Oct-2-enoyl-[acp] <=> Octanoyl-[acp]. Octanoyl-[acp] + NAD+ <=> trans-Oct-2-enoyl-[acp] + NADH + H+ (R04958, EC 1.3.1.9). Catalysed by enoyl-[acyl-carrier protein] reductase II: H0A61_02227.
(13) Octanoyl-[acp] + Malonyl-[acyl-carrier protein] <=> 3-Oxodecanoyl-[acp]. Octanoyl-[acp] + Malonyl-[acyl-carrier protein] <=> 3-Oxodecanoyl-[acp] + CO2 + Acyl-carrier protein (R04960, EC 2.3.1.179). Catalysed by 3-oxoacyl-[acyl-carrier-protein] synthase II: fabF.
(14) 3-Oxodecanoyl-[acp] <=> (3R)-3-Hydroxydecanoyl-[acyl-carrier protein]. (3R)-3-Hydroxydecanoyl-[acyl-carrier protein] + NADP+ <=> 3-Oxodecanoyl-[acp] + NADPH (R04534, EC 1.1.1.100). Catalysed by 3-oxoacyl-[acyl-carrier protein] reductase: fabG_1, fabG_2.
(15) (3R)-3-Hydroxydecanoyl-[acyl-carrier protein] <=> trans-Dec-2-enoyl-[acp]. (3R)-3-Hydroxydecanoyl-[acyl-carrier protein] <=> trans-Dec-2-enoyl-[acp] + H2O (R04535, EC 4.2.1.59). Catalysed by 3-hydroxyacyl-[acyl-carrier-protein] dehydratase: fabZ.
(16) trans-Dec-2-enoyl-[acp] <=> Decanoyl-[acp]. Decanoyl-[acp] + NAD+ <=> trans-Dec-2-enoyl-[acp] + NADH + H+ (R04961, EC 1.3.1.9). Catalysed by enoyl-[acyl-carrier protein] reductase II: H0A61_02227.
(17) Decanoyl-[acp] + Malonyl-[acyl-carrier protein] <=> 3-Oxododecanoyl-[acp]. Decanoyl-[acp] + Malonyl-[acyl-carrier protein] <=> 3-Oxododecanoyl-[acp] + CO2 + Acyl-carrier protein (R04963, EC 2.3.1.179). Catalysed by 3-oxoacyl-[acyl-carrier-protein] synthase II: fabF.
(18) 3-Oxododecanoyl-[acp] <=> (3R)-3-Hydroxydodecanoyl-[acyl-carrier protein]. (3R)-3-Hydroxydodecanoyl-[acyl-carrier protein] + NADP+ <=> 3-Oxododecanoyl-[acp] + NADPH + H+ (R04964, EC 1.1.1.100). Catalysed by 3-oxoacyl-[acyl-carrier protein] reductase: fabG_1, fabG_2.
(19) (3R)-3-Hydroxydodecanoyl-[acyl-carrier protein] <=> trans-Dodec-2-enoyl-[acp]. (3R)-3-Hydroxydodecanoyl-[acyl-carrier protein] <=> trans-Dodec-2-enoyl-[acp] + H2O (R04965, EC 4.2.1.59). Catalysed by 3-hydroxyacyl-[acyl-carrier-protein] dehydratase: fabZ.
(20) trans-Dodec-2-enoyl-[acp] <=> Dodecanoyl-[acyl-carrier protein]. Dodecanoyl-[acyl-carrier protein] + NAD+ <=> trans-Dodec-2-enoyl-[acp] + NADH + H+ (R04724, EC 1.3.1.9). Catalysed by enoyl-[acyl-carrier protein] reductase II: H0A61_02227.
(21) Dodecanoyl-[acyl-carrier protein] + Malonyl-[acyl-carrier protein] <=> 3-Oxotetradecanoyl-[acp]. Dodecanoyl-[acyl-carrier protein] + Malonyl-[acyl-carrier protein] <=> 3-Oxotetradecanoyl-[acp] + CO2 + Acyl-carrier protein (R04726, EC 2.3.1.179). Catalysed by 3-oxoacyl-[acyl-carrier-protein] synthase II: fabF.
(22) 3-Oxotetradecanoyl-[acp] <=> (3R)-3-Hydroxytetradecanoyl-[acyl-carrier protein]. (3R)-3-Hydroxytetradecanoyl-[acyl-carrier protein] + NADP+ <=> 3-Oxotetradecanoyl-[acp] + NADPH + H+ (R04566, EC 1.1.1.100). Catalysed by 3-oxoacyl-[acyl-carrier protein] reductase: fabG_1, fabG_2.
(23) (3R)-3-Hydroxytetradecanoyl-[acyl-carrier protein] <=> trans-Tetradec-2-enoyl-[acp]. (3R)-3-Hydroxytetradecanoyl-[acyl-carrier protein] <=> trans-Tetradec-2-enoyl-[acp] + H2O (R04568, EC 4.2.1.59). Catalysed by 3-hydroxyacyl-[acyl-carrier-protein] dehydratase: fabZ.
(24) trans-Tetradec-2-enoyl-[acp] <=> Tetradecanoyl-[acp]. Tetradecanoyl-[acp] + NAD+ <=> trans-Tetradec-2-enoyl-[acp] + NADH + H+ (R04966, EC 1.3.1.9). Catalysed by enoyl-[acyl-carrier protein] reductase II: H0A61_02227.
(25) Tetradecanoyl-[acp] + Malonyl-[acyl-carrier protein] <=> 3-Oxohexadecanoyl-[acp]. Tetradecanoyl-[acp] + Malonyl-[acyl-carrier protein] <=> 3-Oxohexadecanoyl-[acp] + CO2 + Acyl-carrier protein (R04968, EC 2.3.1.179). Catalysed by 3-oxoacyl-[acyl-carrier-protein] synthase II: fabF.
(26) 3-Oxohexadecanoyl-[acp] <=> (3R)-3-Hydroxypalmitoyl-[acyl-carrier protein]. (3R)-3-Hydroxypalmitoyl-[acyl-carrier protein] + NADP+ <=> 3-Oxohexadecanoyl-[acp] + NADPH + H+ (R04543, EC 1.1.1.100). Catalysed by 3-oxoacyl-[acyl-carrier protein] reductase: fabG_1, fabG_2.
(27) (3R)-3-Hydroxypalmitoyl-[acyl-carrier protein] <=> trans-Hexadec-2-enoyl-[acp]. (3R)-3-Hydroxypalmitoyl-[acyl-carrier protein] <=> trans-Hexadec-2-enoyl-[acp] + H2O (R04544, EC 4.2.1.59). Catalysed by 3-hydroxyacyl-[acyl-carrier-protein] dehydratase: fabZ.
(28) trans-Hexadec-2-enoyl-[acp] <=> Hexadecanoyl-[acp]. Hexadecanoyl-[acp] + NAD+ <=> trans-Hexadec-2-enoyl-[acp] + NADH + H+ (R04969, EC 1.3.1.9). Catalysed by enoyl-[acyl-carrier protein] reductase II: H0A61_02227.

Reaction sequence 2:
(1) Pyruvate <=> (S)-2-Acetolactate. (S)-2-Acetolactate + CO2 <=> 2 Pyruvate (R00226, EC 2.2.1.6). Catalysed by acetolactate synthase I/II/III large subunit: ilvB_1 (H0A61_00472), ilvB_2 (H0A61_02705), ilvB_3 (H0A61_02712); acetolactate synthase I/III small subunit: ilvH_1 (H0A61_00175), ilvH_2 (H0A61_02711).
(2) (S)-2-Acetolactate <=> 3-Hydroxy-3-methyl-2-oxobutanoic acid (R05071, EC 1.1.1.86). Catalysed by ketol-acid reductoisomerase: ilvC (H0A61_02710).
(3) 3-Hydroxy-3-methyl-2-oxobutanoic acid => (R)-2,3-Dihydroxy-3-methylbutanoate. (R)-2,3-Dihydroxy-3-methylbutanoate + NADP+ <=> 3-Hydroxy-3-methyl-2-oxobutanoic acid + NADPH + H+ (R04440, EC 1.1.1.86). Catalysed by ketol-acid reductoisomerase: ilvC.
* Alternative to steps 2-3: (S)-2-Acetolactate => (R)-2,3-Dihydroxy-3-methylbutanoate. (R)-2,3-Dihydroxy-3-methylbutanoate + NADP+ <=> (S)-2-Acetolactate + NADPH + H+ (R04439, EC 1.1.1.86). Catalysed by ketol-acid reductoisomerase: ilvC.
(4) (R)-2,3-Dihydroxy-3-methylbutanoate <=> 3-Methyl-2-oxobutanoic acid. (R)-2,3-Dihydroxy-3-methylbutanoate <=> 3-Methyl-2-oxobutanoic acid + H2O (R04441, EC 4.2.1.9). Catalysed by dihydroxy-acid dehydratase: ilvD (H0A61_00745).
(5) 3-Methyl-2-oxobutanoic acid <=> L-Valine. L-Valine + 2-Oxoglutarate <=> 3-Methyl-2-oxobutanoic acid + L-Glutamate (R01214, EC 2.6.1.42). Catalysed by branched-chain amino acid aminotransferase: ilvE (H0A61_02704).
(6) New starting compound: 2-Oxobutanoate <=> (S)-2-Aceto-2-hydroxybutanoate. Pyruvate + 2-Oxobutanoate <=> (S)-2-Aceto-2-hydroxybutanoate + CO2 (R08648, EC 2.2.1.6). Catalysed by acetolactate synthase I/II/III large subunit: ilvB_1, ilvB_2, ilvB_3; acetolactate synthase I/III small subunit: ilvH_1, ilvH_2.
(7) (S)-2-Aceto-2-hydroxybutanoate <=> (R)-3-Hydroxy-3-methyl-2-oxopentanoate (R05069, EC 1.1.1.86). Catalysed by ketol-acid reductoisomerase: ilvC.
(8) (R)-3-Hydroxy-3-methyl-2-oxopentanoate => (R)-2,3-Dihydroxy-3-methylpentanoate. (R)-2,3-Dihydroxy-3-methylpentanoate + NADP+ <=> (R)-3-Hydroxy-3-methyl-2-oxopentanoate + NADPH + H+ (R05068, EC 1.1.1.86). Catalysed by ketol-acid reductoisomerase: ilvC.
(9) (R)-2,3-Dihydroxy-3-methylpentanoate <=> (S)-3-Methyl-2-oxopentanoic acid. (R)-2,3-Dihydroxy-3-methylpentanoate <=> (S)-3-Methyl-2-oxopentanoic acid + H2O (R05070, EC 4.2.1.9). Catalysed by dihydroxy-acid dehydratase: ilvD.
(10) (S)-3-Methyl-2-oxopentanoic acid <=> L-Isoleucine. L-Isoleucine + 2-Oxoglutarate <=> (S)-3-Methyl-2-oxopentanoic acid + L-Glutamate (R02199, EC 2.6.1.42). Catalysed by branched-chain amino acid aminotransferase: ilvE.

Reaction sequence 3:
(1) 5-Phospho-alpha-D-ribose 1-diphosphate <=> 1-(5-Phospho-D-ribosyl)-ATP. 1-(5-Phospho-D-ribosyl)-ATP + Diphosphate <=> ATP + 5-Phospho-alpha-D-ribose 1-diphosphate (R01071, EC 2.4.2.17). Catalysed by ATP phosphoribosyltransferase: hisG (H0A61_01991); ATP phosphoribosyltransferase regulatory subunit: hisZ (H0A61_01990).
(2) 1-(5-Phospho-D-ribosyl)-ATP <=> Phosphoribosyl-AMP. 1-(5-Phospho-D-ribosyl)-ATP + H2O <=> Phosphoribosyl-AMP + Diphosphate (R04035, EC 3.6.1.31). Catalysed by phosphoribosyl-AMP cyclohydrolase / phosphoribosyl-ATP pyrophosphohydrolase: hisI (H0A61_01998).
(3) Phosphoribosyl-AMP <=> 5-(5-Phospho-D-ribosylaminoformimino)-1-(5-phosphoribosyl)-imidazole-4-carboxamide. Phosphoribosyl-AMP + H2O <=> 5-(5-Phospho-D-ribosylaminoformimino)-1-(5-phosphoribosyl)-imidazole-4-carboxamide (R04037, EC 3.5.4.19). Catalysed by phosphoribosyl-AMP cyclohydrolase / phosphoribosyl-ATP pyrophosphohydrolase: hisI.
(4) 5-(5-Phospho-D-ribosylaminoformimino)-1-(5-phosphoribosyl)-imidazole-4-carboxamide <=> N-(5'-Phospho-D-1'-ribulosylformimino)-5-amino-1-(5''-phospho-D-ribosyl)-4-imidazolecarboxamide (R04640, EC 5.3.1.16). Catalysed by phosphoribosylformimino-5-aminoimidazole carboxamide ribotide isomerase: hisA (H0A61_01996).
(5) N-(5'-Phospho-D-1'-ribulosylformimino)-5-amino-1-(5''-phospho-D-ribosyl)-4-imidazolecarboxamide <=> D-erythro-1-(Imidazol-4-yl)glycerol 3-phosphate. N-(5'-Phospho-D-1'-ribulosylformimino)-5-amino-1-(5''-phospho-D-ribosyl)-4-imidazolecarboxamide + L-Glutamine <=> D-erythro-1-(Imidazol-4-yl)glycerol 3-phosphate + 1-(5'-Phosphoribosyl)-5-amino-4-imidazolecarboxamide + L-Glutamate (R04558, EC 4.3.2.10). Catalysed by imidazole glycerol-phosphate synthase subunit HisF: hisF (H0A61_01997); imidazole glycerol-phosphate synthase subunit HisH: hisH (H0A61_01995).
(6) D-erythro-1-(Imidazol-4-yl)glycerol 3-phosphate <=> 3-(Imidazol-4-yl)-2-oxopropyl phosphate. D-erythro-1-(Imidazol-4-yl)glycerol 3-phosphate <=> 3-(Imidazol-4-yl)-2-oxopropyl phosphate + H2O (R03457, EC 4.2.1.19). Catalysed by imidazoleglycerol-phosphate dehydratase: hisB (H0A61_01994).
(7) 3-(Imidazol-4-yl)-2-oxopropyl phosphate <=> L-Histidinol phosphate. L-Histidinol phosphate + 2-Oxoglutarate <=> 3-(Imidazol-4-yl)-2-oxopropyl phosphate + L-Glutamate (R03243, EC 2.6.1.9). Catalysed by histidinol-phosphate aminotransferase: hisC_1 (H0A61_00787), hisC_2 (H0A61_01993).
(8) L-Histidinol phosphate <=> L-Histidinol. L-Histidinol phosphate + H2O <=> L-Histidinol + Orthophosphate (R03013, EC 3.1.3.15). Catalysed by histidinol-phosphatase (PHP family): hisK_1 (H0A61_00013), hisK_2 (H0A61_00156).
(9) L-Histidinol <=> L-Histidinal. L-Histidinol + NAD+ <=> L-Histidinal + NADH + H+ (R03012, EC 1.1.1.23). Catalysed by histidinol dehydrogenase: hisD (H0A61_01992).
(10) L-Histidinal <=> L-Histidine. L-Histidinal + H2O + NAD+ <=> L-Histidine + NADH + H+ (R01163, EC 1.1.1.23). Catalysed by histidinol dehydrogenase: hisD.

Reaction sequence 4:
(1) alpha-D-Glucose <=> alpha-D-Glucose 6-phosphate. ATP + alpha-D-Glucose <=> ADP + alpha-D-Glucose 6-phosphate (R01786, EC 2.7.1.2). Catalysed by glucokinase: glkA (H0A61_02749).
(2) alpha-D-Glucose 6-phosphate <=> D-Fructose 6-phosphate (R13199, EC 5.3.1.9). Catalysed by glucose/mannose-6-phosphate isomerase: pgi (H0A61_02751).
(3) D-Fructose 6-phosphate <=> D-Fructose 1,6-bisphosphate. ATP + D-Fructose 6-phosphate <=> ADP + D-Fructose 1,6-bisphosphate (R00756, EC 2.7.1.11). Catalysed by 6-phosphofructokinase 1: pfkA (H0A61_02716).
(4) D-Fructose 1,6-bisphosphate <=> Glycerone phosphate + D-Glyceraldehyde 3-phosphate (R01068, EC 4.1.2.13). Catalysed by fructose 1,6-bisphosphate aldolase/phosphatase: fbp (H0A61_00088); fructose-bisphosphate aldolase, class II: fba (H0A61_00769).
(5) Glycerone phosphate <=> D-Glyceraldehyde 3-phosphate. D-Glyceraldehyde 3-phosphate <=> Glycerone phosphate (R01015, EC 5.3.1.1). Catalysed by triosephosphate isomerase (TIM): tpiA (H0A61_02864).
(6) D-Glyceraldehyde 3-phosphate <=> 3-Phospho-D-glyceroyl phosphate. D-Glyceraldehyde 3-phosphate + Orthophosphate + NAD+ <=> 3-Phospho-D-glyceroyl phosphate + NADH + H+ (R01061, EC 1.2.1.12). Catalysed by glyceraldehyde 3-phosphate dehydrogenase (phosphorylating): gap_1 (H0A61_00390), gap_2 (H0A61_02867).
(7) 3-Phospho-D-glyceroyl phosphate <=> 3-Phospho-D-glycerate. ATP + 3-Phospho-D-glycerate <=> ADP + 3-Phospho-D-glyceroyl phosphate (R01512, EC 2.7.2.3). Catalysed by phosphoglycerate kinase: pgk (H0A61_02865).
(8) 3-Phospho-D-glycerate <=> 2-Phospho-D-glycerate. 2-Phospho-D-glycerate <=> 3-Phospho-D-glycerate (R01518, EC 5.4.2.12). Catalysed by 2,3-bisphosphoglycerate-independent phosphoglycerate mutase: gpmI (H0A61_02863).
(9) 2-Phospho-D-glycerate <=> Phosphoenolpyruvate. 2-Phospho-D-glycerate <=> Phosphoenolpyruvate + H2O (R00658, EC 4.2.1.11). Catalysed by enolase 1/2/3: eno (H0A61_02862).
(10) Phosphoenolpyruvate <=> Pyruvate. ATP + Pyruvate <=> ADP + Phosphoenolpyruvate (R00200, EC 2.7.1.40). Catalysed by pyruvate kinase: pyk (H0A61_02715).

Reaction sequence 5:
(1) D-Glyceraldehyde 3-phosphate + Pyruvate <=> 1-Deoxy-D-xylulose 5-phosphate. Pyruvate + D-Glyceraldehyde 3-phosphate <=> 1-Deoxy-D-xylulose 5-phosphate + CO2 (R05636, EC 2.2.1.7). Catalysed by 1-deoxy-D-xylulose-5-phosphate synthase: dxs_1 (H0A61_02446).
(2) 1-Deoxy-D-xylulose 5-phosphate <=> 2-C-Methyl-D-erythritol 4-phosphate. 2-C-Methyl-D-erythritol 4-phosphate + NADP+ <=> 1-Deoxy-D-xylulose 5-phosphate + NADPH + H+ (R05688, EC 1.1.1.267). Catalysed by 1-deoxy-D-xylulose-5-phosphate reductoisomerase: dxr (H0A61_02306).
(3) 2-C-Methyl-D-erythritol 4-phosphate <=> 4-(Cytidine 5'-diphospho)-2-C-methyl-D-erythritol. 2-C-Methyl-D-erythritol 4-phosphate + CTP <=> 4-(Cytidine 5'-diphospho)-2-C-methyl-D-erythritol + Diphosphate (R05633, EC 2.7.7.60). Catalysed by 2-C-methyl-D-erythritol 4-phosphate cytidylyltransferase: ispD (H0A61_01293).
(4) 4-(Cytidine 5'-diphospho)-2-C-methyl-D-erythritol <=> 2-Phospho-4-(cytidine 5'-diphospho)-2-C-methyl-D-erythritol. 4-(Cytidine 5'-diphospho)-2-C-methyl-D-erythritol + ATP <=> 2-Phospho-4-(cytidine 5'-diphospho)-2-C-methyl-D-erythritol + ADP (R05634, EC 2.7.1.148). Catalysed by 4-diphosphocytidyl-2-C-methyl-D-erythritol kinase: ispE (H0A61_00854).
(5) 2-Phospho-4-(cytidine 5'-diphospho)-2-C-methyl-D-erythritol <=> 2-C-Methyl-D-erythritol 2,4-cyclodiphosphate. 2-Phospho-4-(cytidine 5'-diphospho)-2-C-methyl-D-erythritol <=> 2-C-Methyl-D-erythritol 2,4-cyclodiphosphate + CMP (R05637, EC 4.6.1.12). Catalysed by 2-C-methyl-D-erythritol 2,4-cyclodiphosphate synthase: ispF (H0A61_01294).
(6) 2-C-Methyl-D-erythritol 2,4-cyclodiphosphate <=> 1-Hydroxy-2-methyl-2-butenyl 4-diphosphate. 2-C-Methyl-D-erythritol 2,4-cyclodiphosphate + 2 Reduced ferredoxin <=> 1-Hydroxy-2-methyl-2-butenyl 4-diphosphate + H2O + 2 Oxidized ferredoxin (R08689, EC 1.17.7.1). Catalysed by (E)-4-hydroxy-3-methylbut-2-enyl-diphosphate synthase: ispG (H0A61_02308). Alternatively: 1-Hydroxy-2-methyl-2-butenyl 4-diphosphate + H2O + Oxidized flavodoxin <=> 2-C-Methyl-D-erythritol 2,4-cyclodiphosphate + Reduced flavodoxin (R10859, EC 1.17.7.3). Catalysed by (E)-4-hydroxy-3-methylbut-2-enyl-diphosphate synthase: ispG.
(7) 1-Hydroxy-2-methyl-2-butenyl 4-diphosphate <=> Isopentenyl diphosphate. 1-Hydroxy-2-methyl-2-butenyl 4-diphosphate + 2 Reduced ferredoxin + 2 H+ <=> Isopentenyl diphosphate + 2 Oxidized ferredoxin + H2O (R05884, EC 1.17.7.4). Catalysed by 4-hydroxy-3-methylbut-2-en-1-yl diphosphate reductase: ypfD (H0A61_02515).
(8) Isopentenyl diphosphate <=> Dimethylallyl diphosphate (R01123, EC 5.3.3.2). Catalysed by isopentenyl-diphosphate Delta-isomerase: fni (H0A61_02516).

Reaction sequence 6:
(1) L-Aspartate <=> 4-Phospho-L-aspartate. ATP + L-Aspartate <=> ADP + 4-Phospho-L-aspartate (R00480, EC 2.7.2.4). Catalysed by aspartate kinase: H0A61_02147, ask (H0A61_02356).
(2) 4-Phospho-L-aspartate <=> L-Aspartate 4-semialdehyde. L-Aspartate 4-semialdehyde + Orthophosphate + NADP+ <=> 4-Phospho-L-aspartate + NADPH + H+ (R02291, EC 1.2.1.11). Catalysed by aspartate-semialdehyde dehydrogenase: asd (H0A61_02143).
(3) L-Aspartate 4-semialdehyde <=> (2S,4S)-4-Hydroxy-2,3,4,5-tetrahydrodipicolinate. L-Aspartate 4-semialdehyde + Pyruvate <=> (2S,4S)-4-Hydroxy-2,3,4,5-tetrahydrodipicolinate + H2O (R10147, EC 4.3.3.7). Catalysed by 4-hydroxy-tetrahydrodipicolinate synthase: dapA_1 (H0A61_00150).
(4) (2S,4S)-4-Hydroxy-2,3,4,5-tetrahydrodipicolinate <=> 2,3,4,5-Tetrahydrodipicolinate. 2,3,4,5-Tetrahydrodipicolinate + NAD+ + H2O <=> (2S,4S)-4-Hydroxy-2,3,4,5-tetrahydrodipicolinate + NADH + H+ (R04198, EC 1.17.1.8). Catalysed by 4-hydroxy-tetrahydrodipicolinate reductase: dapB (H0A61_02824). Alternatively: 2,3,4,5-Tetrahydrodipicolinate + NADP+ + H2O <=> (2S,4S)-4-Hydroxy-2,3,4,5-tetrahydrodipicolinate + NADPH + H+ (R04199, EC 1.17.1.8). Catalysed by 4-hydroxy-tetrahydrodipicolinate reductase: dapB.
(5) 2,3,4,5-Tetrahydrodipicolinate <=> LL-2,6-Diaminoheptanedioate. LL-2,6-Diaminoheptanedioate + 2-Oxoglutarate <=> 2,3,4,5-Tetrahydrodipicolinate + L-Glutamate + H2O (R07613, EC 2.6.1.83). Catalysed by LL-diaminopimelate aminotransferase: dapL_1 (H0A61_02191), dapL_2 (H0A61_02753).
(6) LL-2,6-Diaminoheptanedioate <=> meso-2,6-Diaminoheptanedioate (R02735, EC 5.1.1.7). Catalysed by diaminopimelate epimerase: dapF_1 (H0A61_00373), dapF_2 (H0A61_02190).
(7) meso-2,6-Diaminoheptanedioate <=> L-Lysine. meso-2,6-Diaminoheptanedioate <=> L-Lysine + CO2 (R00451, EC 4.1.1.20). Catalysed by diaminopimelate decarboxylase: lysA (H0A61_02484).

Reaction sequence 7:
(1) Oxaloacetate <=> Phosphoenolpyruvate. ATP + Oxaloacetate <=> ADP + Phosphoenolpyruvate + CO2 (R00341, EC 4.1.1.49). Catalysed by phosphoenolpyruvate carboxykinase (ATP): pckA (H0A61_01443).
(2) Phosphoenolpyruvate <=> 2-Phospho-D-glycerate. Reaction R00658 (eno), as in step 9 of reaction sequence 4.
(3) 2-Phospho-D-glycerate <=> 3-Phospho-D-glycerate. Reaction R01518 (gpmI), as in step 8 of reaction sequence 4.
(4) 3-Phospho-D-glycerate <=> 3-Phospho-D-glyceroyl phosphate. Reaction R01512 (pgk), as in step 7 of reaction sequence 4.
(5) 3-Phospho-D-glyceroyl phosphate <=> D-Glyceraldehyde 3-phosphate. Reaction R01061 (gap_1, gap_2), as in step 6 of reaction sequence 4.
(6) D-Glyceraldehyde 3-phosphate <=> Glycerone phosphate. Reaction R01015 (tpiA), as in step 5 of reaction sequence 4.
(7) Glycerone phosphate + D-Glyceraldehyde 3-phosphate <=> D-Fructose 1,6-bisphosphate. Reaction R01068 (fbp, fba), as in step 4 of reaction sequence 4.
(8) D-Fructose 1,6-bisphosphate <=> D-Fructose 6-phosphate. D-Fructose 1,6-bisphosphate + H2O <=> D-Fructose 6-phosphate + Orthophosphate (R00762, EC 3.1.3.11). Catalysed by fructose 1,6-bisphosphate aldolase/phosphatase: fbp; fructose-1,6-bisphosphatase II: glpX (H0A61_00767).

Reaction sequence 8:
(1) Phosphoenolpyruvate + D-Erythrose 4-phosphate <=> 2-Dehydro-3-deoxy-D-arabino-heptonate 7-phosphate. Phosphoenolpyruvate + D-Erythrose 4-phosphate + H2O <=> 2-Dehydro-3-deoxy-D-arabino-heptonate 7-phosphate + Orthophosphate (R01826, EC 2.5.1.54). Catalysed by 3-deoxy-7-phosphoheptulonate synthase: aroF (H0A61_01819).
(2) 2-Dehydro-3-deoxy-D-arabino-heptonate 7-phosphate <=> 3-Dehydroquinate. 2-Dehydro-3-deoxy-D-arabino-heptonate 7-phosphate <=> 3-Dehydroquinate + Orthophosphate (R03083, EC 4.2.3.4). Catalysed by 3-dehydroquinate synthase: aroB (H0A61_02829).
(3) 3-Dehydroquinate <=> 3-Dehydroshikimate. 3-Dehydroquinate <=> 3-Dehydroshikimate + H2O (R03084, EC 4.2.1.10). Catalysed by 3-dehydroquinate dehydratase II: yqhS (H0A61_02424).
(4) 3-Dehydroshikimate <=> Shikimate. Shikimate + NADP+ <=> 3-Dehydroshikimate + NADPH + H+ (R02413, EC 1.1.1.25). Catalysed by shikimate dehydrogenase: aroE (H0A61_02423).
(5) Shikimate <=> Shikimate 3-phosphate. ATP + Shikimate <=> ADP + Shikimate 3-phosphate (R02412, EC 2.7.1.71). Catalysed by shikimate kinase: aroK (H0A61_01762).
(6) Shikimate 3-phosphate <=> 5-O-(1-Carboxyvinyl)-3-phosphoshikimate. Phosphoenolpyruvate + Shikimate 3-phosphate <=> Orthophosphate + 5-O-(1-Carboxyvinyl)-3-phosphoshikimate (R03460, EC 2.5.1.19). Catalysed by 3-phosphoshikimate 1-carboxyvinyltransferase: aroA1 (H0A61_01821).
(7) 5-O-(1-Carboxyvinyl)-3-phosphoshikimate <=> Chorismate. 5-O-(1-Carboxyvinyl)-3-phosphoshikimate <=> Chorismate + Orthophosphate (R01714, EC 4.2.3.5). Catalysed by chorismate synthase: aroC (H0A61_02830).

Reaction sequence 9:
(1) D-Fructose 6-phosphate <=> D-Glucosamine 6-phosphate. L-Glutamine + D-Fructose 6-phosphate <=> L-Glutamate + D-Glucosamine 6-phosphate (R00768, EC 2.6.1.16). Catalysed by glutamine---fructose-6-phosphate transaminase (isomerizing): glmS (H0A61_00594).
(2) D-Glucosamine 6-phosphate <=> alpha-D-Glucosamine 1-phosphate. alpha-D-Glucosamine 1-phosphate <=> D-Glucosamine 6-phosphate (R02060, EC 5.4.2.10). Catalysed by phosphoglucosamine mutase: glmM (H0A61_00595).
(3) alpha-D-Glucosamine 1-phosphate <=> N-Acetyl-alpha-D-glucosamine 1-phosphate. Acetyl-CoA + alpha-D-Glucosamine 1-phosphate <=> CoA + N-Acetyl-alpha-D-glucosamine 1-phosphate (R05332, EC 2.3.1.157). Catalysed by bifunctional UDP-N-acetylglucosamine pyrophosphorylase / glucosamine-1-phosphate N-acetyltransferase: glmU_1 (H0A61_00847).
(4) N-Acetyl-alpha-D-glucosamine 1-phosphate <=> UDP-N-acetyl-alpha-D-glucosamine. UTP + N-Acetyl-alpha-D-glucosamine 1-phosphate <=> Diphosphate + UDP-N-acetyl-alpha-D-glucosamine (R00416, EC 2.7.7.23). Catalysed by bifunctional UDP-N-acetylglucosamine pyrophosphorylase / glucosamine-1-phosphate N-acetyltransferase: glmU_1.
(5) UDP-N-acetyl-alpha-D-glucosamine <=> UDP-N-acetyl-3-(1-carboxyvinyl)-D-glucosamine. Phosphoenolpyruvate + UDP-N-acetyl-alpha-D-glucosamine <=> UDP-N-acetyl-3-(1-carboxyvinyl)-D-glucosamine + Orthophosphate (R00660, EC 2.5.1.7). Catalysed by UDP-N-acetylglucosamine 1-carboxyvinyltransferase: murAB (H0A61_01052), murAA_1 (H0A61_01453), murAA_2 (H0A61_02119).
(6) UDP-N-acetyl-3-(1-carboxyvinyl)-D-glucosamine <=> UDP-N-acetylmuramate. UDP-N-acetylmuramate + NAD+ <=> UDP-N-acetyl-3-(1-carboxyvinyl)-D-glucosamine + NADH + H+ (R03191, EC 1.3.1.98). Catalysed by UDP-N-acetylmuramate dehydrogenase: murB (H0A61_02739). Alternatively: UDP-N-acetylmuramate + NADP+ <=> UDP-N-acetyl-3-(1-carboxyvinyl)-D-glucosamine + NADPH + H+ (R03192, EC 1.3.1.98). Catalysed by UDP-N-acetylmuramate dehydrogenase: murB.

Reaction sequence 10:
(1) Chorismate <=> Anthranilate. Chorismate + Ammonia <=> Anthranilate + Pyruvate + H2O (R00985, EC 4.1.3.27). Catalysed by anthranilate synthase component I: trpE (H0A61_00406); anthranilate synthase/phosphoribosyltransferase: trpGD (H0A61_00405). Alternatively: Chorismate + L-Glutamine <=> Anthranilate + Pyruvate + L-Glutamate (R00986, EC 4.1.3.27). Catalysed by anthranilate synthase component I: trpE; anthranilate synthase/phosphoribosyltransferase: trpGD.
(2) Anthranilate <=> N-(5-Phospho-D-ribosyl)anthranilate. N-(5-Phospho-D-ribosyl)anthranilate + Diphosphate <=> Anthranilate + 5-Phospho-alpha-D-ribose 1-diphosphate (R01073, EC 2.4.2.18). Catalysed by anthranilate synthase/phosphoribosyltransferase: trpGD.
(3) N-(5-Phospho-D-ribosyl)anthranilate <=> 1-(2-Carboxyphenylamino)-1-deoxy-D-ribulose 5-phosphate (R03509, EC 5.3.1.24). Catalysed by phosphoribosylanthranilate isomerase: trpF (H0A61_00403).
(4) 1-(2-Carboxyphenylamino)-1-deoxy-D-ribulose 5-phosphate <=> Indoleglycerol phosphate. 1-(2-Carboxyphenylamino)-1-deoxy-D-ribulose 5-phosphate <=> Indoleglycerol phosphate + CO2 + H2O (R03508, EC 4.1.1.48). Catalysed by indole-3-glycerol phosphate synthase: trpC (H0A61_00404).
(5) Indoleglycerol phosphate <=> L-Tryptophan. L-Serine + Indoleglycerol phosphate <=> L-Tryptophan + D-Glyceraldehyde 3-phosphate + H2O (R02722, EC 4.2.1.20). Catalysed by tryptophan synthase alpha chain: trpA (H0A61_00401); tryptophan synthase beta chain: trpB (H0A61_00402).

Reaction sequence 11:
(1) L-Aspartate <=> 4-Phospho-L-aspartate. Reaction R00480 (H0A61_02147, ask), as in step 1 of reaction sequence 6.
(2) 4-Phospho-L-aspartate <=> L-Aspartate 4-semialdehyde. Reaction R02291 (asd), as in step 2 of reaction sequence 6.
(3) L-Aspartate 4-semialdehyde <=> L-Homoserine. L-Homoserine + NAD+ <=> L-Aspartate 4-semialdehyde + NADH + H+ (R01773, EC 1.1.1.3). Catalysed by homoserine dehydrogenase: hom (H0A61_02144). Alternatively: L-Homoserine + NADP+ <=> L-Aspartate 4-semialdehyde + NADPH + H+ (R01775, EC 1.1.1.3). Catalysed by homoserine dehydrogenase: hom.
(4) L-Homoserine <=> O-Phospho-L-homoserine. ATP + L-Homoserine <=> ADP + O-Phospho-L-homoserine (R01771, EC 2.7.1.39). Catalysed by homoserine kinase: thrB (H0A61_02146).
(5) O-Phospho-L-homoserine <=> L-Threonine. O-Phospho-L-homoserine + H2O <=> L-Threonine + Orthophosphate (R01466, EC 4.2.3.1). Catalysed by threonine synthase: thrC_1 (H0A61_00744), thrC_2 (H0A61_02145).

Reaction sequence 12:
(1) IMP <=> Xanthosine 5'-phosphate. IMP + NAD+ + H2O <=> Xanthosine 5'-phosphate + NADH + H+ (R01130, EC 1.1.1.205). Catalysed by IMP dehydrogenase: guaB_1 (H0A61_00641).
(2) Xanthosine 5'-phosphate <=> GMP. ATP + Xanthosine 5'-phosphate + Ammonia <=> AMP + Diphosphate + GMP (R01230, EC 6.3.5.2). Catalysed by GMP synthase (glutamine-hydrolysing): guaA (H0A61_01719). Alternatively: ATP + Xanthosine 5'-phosphate + L-Glutamine + H2O <=> AMP + Diphosphate + GMP + L-Glutamate (R01231, EC 6.3.5.2). Catalysed by GMP synthase (glutamine-hydrolysing): guaA.
(3) GMP <=> GDP. ATP + GMP <=> ADP + GDP (R00332, EC 2.7.4.8). Catalysed by guanylate kinase: gmk (H0A61_02194).
(4) GDP <=> GTP. ATP + GDP <=> ADP + GTP (R00330, EC 2.7.4.6). Catalysed by nucleoside-diphosphate kinase: ndk (H0A61_02518).

Reaction sequence 13:
(1) UMP <=> UDP. ATP + UMP <=> ADP + UDP (R00158, EC 2.7.4.22). Catalysed by uridylate kinase: pyrH (H0A61_02301).
(2) UDP <=> UTP. ATP + UDP <=> ADP + UTP (R00156, EC 2.7.4.6). Catalysed by nucleoside-diphosphate kinase: ndk.
(3) UTP <=> CTP. ATP + UTP + Ammonia <=> ADP + Orthophosphate + CTP (R00571, EC 6.3.4.2). Catalysed by CTP synthase: pyrG (H0A61_01134). Alternatively: ATP + UTP + L-Glutamine + H2O <=> ADP + Orthophosphate + CTP + L-Glutamate (R00573, EC 6.3.4.2). Catalysed by CTP synthase: pyrG.
(4) CTP <=> CDP. ATP + CDP <=> ADP + CTP (R00570, EC 2.7.4.6). Catalysed by nucleoside-diphosphate kinase: ndk.

Reaction sequence 14:
(1) Oxaloacetate + Acetyl-CoA <=> Citrate. Citrate + CoA <=> Acetyl-CoA + H2O + Oxaloacetate (R00351, EC 2.3.3.5). Catalysed by 2-methylcitrate synthase: prpC1 (H0A61_00354).
(2) Citrate <=> Isocitrate. Citrate <=> cis-Aconitate + H2O (R01325, EC 4.2.1.3). Catalysed by aconitate hydratase A / 2-methylisocitrate dehydratase: leuC (H0A61_00352). Then: Isocitrate <=> cis-Aconitate + H2O (R01900, EC 4.2.1.3). Catalysed by aconitate hydratase A / 2-methylisocitrate dehydratase: leuC. Alternatively: Citrate <=> Isocitrate (R01324, EC 4.2.1.3). Catalysed by aconitate hydratase A / 2-methylisocitrate dehydratase: leuC.
(3) Isocitrate <=> 2-Oxoglutarate. Isocitrate + NAD+ <=> 2-Oxoglutarate + CO2 + NADH + H+ (R00709, EC 1.1.1.41). Catalysed by isocitrate dehydrogenase (NAD+): icd (H0A61_00353).

Reaction sequence 15:
(1) L-Aspartate <=> Iminoaspartate. L-Aspartate + Oxygen <=> Iminoaspartate + Hydrogen peroxide (R00481, EC 1.4.3.16). Catalysed by L-aspartate oxidase: nadB (H0A61_01940).
(2) Iminoaspartate <=> Quinolinate. Quinolinate + 2 H2O + Orthophosphate <=> Iminoaspartate + Glycerone phosphate (R04292, EC 2.5.1.72). Catalysed by quinolinate synthase: nadA (H0A61_01939).
(3) Quinolinate <=> Nicotinate D-ribonucleotide. Nicotinate D-ribonucleotide + Diphosphate + CO2 <=> Quinolinate + 5-Phospho-alpha-D-ribose 1-diphosphate (R03348, EC 2.4.2.19). Catalysed by nicotinate-nucleotide pyrophosphorylase (carboxylating): nadC (H0A61_01941).
(4) Nicotinate D-ribonucleotide <=> Deamino-NAD+. ATP + Nicotinate D-ribonucleotide <=> Diphosphate + Deamino-NAD+ (R03005, EC 2.7.7.18). Catalysed by nicotinate-nucleotide adenylyltransferase: nadD (H0A61_02667).
(5) Deamino-NAD+ <=> NAD+. ATP + Deamino-NAD+ + Ammonia <=> AMP + Diphosphate + NAD+ (R00189, EC 6.3.1.5). Catalysed by NAD+ synthase: nadE (H0A61_02359).

Reaction sequence 16:
(1) L-Valine <=> 3-Methyl-2-oxobutanoic acid. Reaction R01214 (ilvE), as in step 5 of reaction sequence 2.
(2) 3-Methyl-2-oxobutanoic acid <=> 2-Dehydropantoate. 5,10-Methylenetetrahydrofolate + 3-Methyl-2-oxobutanoic acid + H2O <=> Tetrahydrofolate + 2-Dehydropantoate (R01226, EC 2.1.2.11). Catalysed by 3-methyl-2-oxobutanoate hydroxymethyltransferase: panB (H0A61_00448).
(3) 2-Dehydropantoate <=> (R)-Pantoate. (R)-Pantoate + NADP+ <=> 2-Dehydropantoate + NADPH + H+ (R02472, EC 1.1.1.169). Catalysed by 2-dehydropantoate 2-reductase: panE (H0A61_00447).
(4) New starting compound: L-Aspartate <=> beta-Alanine. L-Aspartate <=> beta-Alanine + CO2 (R00489, EC 4.1.1.11). Catalysed by aspartate 1-decarboxylase: panD (H0A61_00360).
(5) (R)-Pantoate + beta-Alanine <=> Pantothenate. ATP + (R)-Pantoate + beta-Alanine <=> AMP + Diphosphate + Pantothenate (R02473, EC 6.3.2.1). Catalysed by pantoate--beta-alanine ligase: panC (H0A61_00361).

Reaction sequence 17:
(1) D-Fructose 6-phosphate + D-Glyceraldehyde 3-phosphate <=> D-Erythrose 4-phosphate + D-Xylulose 5-phosphate (R01067, EC 2.2.1.1). Catalysed by transketolase: dxs_2 (H0A61_02779), cbbT (H0A61_02780).

This pathway is Metabolic pathways - Koleobacter methoxysyntrophicus.
KEGG pathway kme01100
Class: Pathway map
